Terrimonas (asaldivar93/cobra): Reactions with no subsystem (part 6 of 6)
Organism: an organism or community that the file does not name
1161 reactions and 2631 genes.

- Pyruvate + Bicarbonate + ATP → PROTON cy + Oxaloacetate + ADP + Phosphate in the cytosol. _PYRUVATE_CARBOXYLASE_RXN_Teas, encoded by G-7701 or G-11109 or G-11110 or G-10390 or G-11108 or G-11107 or HS10697.
- Pyruvate + L-Valine → L-Alanine + 3-Methyl-2-oxobutanoate in the cytosol. _VALINE_PYRUVATE_AMINOTRANSFER_RXN_Teas, encoded by EG10107.
- NAD+ + Succinic semialdehyde + H2O → NADH + 2 PROTON cy + Succinate in the cytosol. _SUCCINATE_SEMIALDEHYDE_DEHYDROGENASE_RXN_Teas, encoded by AT1G79440 or HS03550 or G-11940 or G-58243 or EG10036 or G6811.
- cob(II)inamide + a ⇌ [corrinoid adenosyltranferase]-cob(II)inamide in the cytosol. _RXN_19342_Teas, encoded by G-10061 or G-11346.
- L-Serine + Acetyl-CoA ⇌ O-Acetyl-L-serine + CoA in the cytosol. _SERINE_O_ACETTRAN_RXN_Teas, encoded by AT3G13110 or AT1G55920 or AT5G56760 or G-16007 or EG10187.
- CPD0-1082 + H2O ⇌ (2S,6R)-2-azaniumyl-6-{[(4R)-4-{[(2S)-2-azaniumylpropanoyl]amino}-4-carboxylatobutanoyl]amino}heptanedioate + D-Alanine in the cytosol. _RXN0_5227_Teas, encoded by G-55110 or G7147 or G6621.
- ATP + D-Alanine + D-alanine-carrier-protein ⇌ D-Ala-DltC + AMP + Diphosphate in the cytosol. _RXN_18014_Teas, encoded by G-44720 or G-44690 or BSU38500 or G-44671 or G-63040.
- L-Tryptophan + TRNA(Trp) + ATP ⇌ AMP + Diphosphate + L-Tryptophanyl-tRNA(Trp) in the cytosol. _TRYPTOPHAN__TRNA_LIGASE_RXN_Teas, encoded by EG11030.
- UDP-N-acetyl-D-glucosamine → UDP-2-acetamido-2,6-dideoxy-alpha-D-xylo-hex-4-ulose + H2O in the cytosol. _RXN_13252_Teas, encoded by G-15102 or G-15121 or G-17659 or G-54972.
- UDP-N-acetyl-D-glucosamine → UDP-2-acetamido-2,6-dideoxy-beta-L-arabino-hex-4-ulose + H2O in the cytosol. _RXN_9998_Teas, encoded by HP0840 or G-17655 or G-17668 or G-44216.
- UDP-2-acetamido-2,6-dideoxy-beta-L-arabino-hex-4-ulose ⇌ UDP-2-acetamido-2,6-dideoxy-beta-L-lyxo-hex-4-ulose in the cytosol. _RXN_14759_Teas, encoded by G-17656 or G-17663.
- L-Cysteate + H2O → Sulfite + Pyruvate + Ammonia + PROTON cy in the cytosol. _44125_RXN_Teas, encoded by G-12196 or G-12230.
- A(H2) + Ammonia + O2 → H2O + Hydroxylamine + A in the cytosol. _AMONITRO_RXN_Teas, encoded by G-2945 or G-2943 or G-2941 or G-15275 or G-2863 or G-15274 or G-2862 or G-15273 or G-2841.
- C78-alpha-mycolate-pks13 + CPD1G-69 ⇌ 6-O-mycolyl-beta-D-mannopyranosyl-1-phosphoheptaprenol + PKS13 in the cytosol. _RXN1G_288_Teas, encoded by G185E-8098.
- 6-O-mycolyl-beta-D-mannopyranosyl-1-phosphoheptaprenol + Alpha,alpha'-Trehalose 6-phosphate ⇌ 6'-O-mycolyltrehalose-6'phosphate + CPD1G-69 in the cytosol. _RXN1G_807_Teas, encoded by G185E-5399.
- 6-O-trans-keto-mycolyl-beta-D-mannopyranosyl-1-phosphoheptaprenol + Alpha,alpha'-Trehalose 6-phosphate ⇌ 6-O-trans-keto-mycolyl-trehalose 6-phosphate + CPD1G-69 in the cytosol. _RXN1G_811_Teas, encoded by G185E-5399.
- 6-O-cis-keto-mycolyl-beta-D-mannopyranosyl-1-phosphoheptaprenol + Alpha,alpha'-Trehalose 6-phosphate ⇌ 6-O-cis-keto-mycolyl-trehalose 6-phosphate + CPD1G-69 in the cytosol. _RXN1G_810_Teas, encoded by G185E-5399.
- 6-O-trans-methoxy-mycolyl-beta-D-mannopyranosyl-1-phosphoheptaprenol + Alpha,alpha'-Trehalose 6-phosphate ⇌ 6-O-trans-methoxy-mycolyl-trehalose 6-phosphate + CPD1G-69 in the cytosol. _RXN1G_809_Teas, encoded by G185E-5399.
- 6-O-cis-methoxy-mycolyl-beta-D-mannopyranosyl-1-phosphoheptaprenol + Alpha,alpha'-Trehalose 6-phosphate ⇌ 6-O-cis-methoxy-mycolyl-trehalose 6-phosphate + CPD1G-69 in the cytosol. _RXN1G_808_Teas, encoded by G185E-5399.
- C87-trans-keto-mycolate-pks13 + CPD1G-69 ⇌ 6-O-trans-keto-mycolyl-beta-D-mannopyranosyl-1-phosphoheptaprenol + PKS13 in the cytosol. _RXN1G_292_Teas, encoded by G185E-8098.
- C86-cis-keto-mycolate-pks13 + CPD1G-69 ⇌ 6-O-cis-keto-mycolyl-beta-D-mannopyranosyl-1-phosphoheptaprenol + PKS13 in the cytosol. _RXN1G_291_Teas, encoded by G185E-8098.
- C86-trans-methoxy-mycolate-pks13 + CPD1G-69 ⇌ 6-O-trans-methoxy-mycolyl-beta-D-mannopyranosyl-1-phosphoheptaprenol + PKS13 in the cytosol. _RXN1G_290_Teas, encoded by G185E-8098.
- C85-cis-methoxy-mycolate-pks13 + CPD1G-69 ⇌ 6-O-cis-methoxy-mycolyl-beta-D-mannopyranosyl-1-phosphoheptaprenol + PKS13 in the cytosol. _RXN1G_289_Teas, encoded by G185E-8098.
- 6-O-cis-methoxy-mycolyl-trehalose 6-phosphate + H2O → CPD1G-1345 + Phosphate in the cytosol. _RXN1G_1436_Teas, encoded by G185E-6208 or G185E-7677.
- Mycobacterial-Arabinogalactans + CPD1G-1345 ⇌ arabinogalactan-cis-methoxy-mycolate + (Glc)2 in the cytosol. _RXN1G_1634_Teas, encoded by G185E-8100 or G185E-6081 or G185E-4246.
- Mycobacterial-Arabinogalactans + CPD1G-1354 ⇌ arabinogalactan-trans-keto-mycolate + (Glc)2 in the cytosol. _RXN1G_1637_Teas, encoded by G185E-8100 or G185E-6081 or G185E-4246.
- Mycobacterial-Arabinogalactans + CPD1G-1353 ⇌ arabinogalactan-cis-keto-mycolate + (Glc)2 in the cytosol. _RXN1G_1636_Teas, encoded by G185E-8100 or G185E-6081 or G185E-4246.
- Mycobacterial-Arabinogalactans + CPD1G-1346 ⇌ arabinogalactan-trans-methoxy-mycolate + (Glc)2 in the cytosol. _RXN1G_1635_Teas, encoded by G185E-8100 or G185E-6081 or G185E-4246.
- Mycobacterial-Arabinogalactans + CPD1G-1344 ⇌ CPD1G-1531 + (Glc)2 in the cytosol. _RXN1G_1633_Teas, encoded by G185E-8100 or G185E-6081 or G185E-4246.
- CPD1G-855 + (Glc)2 → 2 CPD1G-1354 in the cytosol. _RXN1G_1152_Teas, encoded by G185E-8100 or G185E-6081 or G185E-4246.
- 6-O-trans-methoxy-mycolyl-trehalose 6-phosphate + H2O → CPD1G-1346 + Phosphate in the cytosol. _RXN1G_1437_Teas, encoded by G185E-6208 or G185E-7677.
- 6-O-cis-keto-mycolyl-trehalose 6-phosphate + H2O → CPD1G-1353 + Phosphate in the cytosol. _RXN1G_1438_Teas, encoded by G185E-6208 or G185E-7677.
- 6-O-trans-keto-mycolyl-trehalose 6-phosphate + H2O → CPD1G-1354 + Phosphate in the cytosol. _RXN1G_1439_Teas, encoded by G185E-6208 or G185E-7677.
- 6'-O-mycolyltrehalose-6'phosphate + H2O → CPD1G-1344 + Phosphate in the cytosol. _RXN1G_1435_Teas, encoded by G185E-6208 or G185E-7677.
- 2 CPD1G-1344 → 6-O-[(11E)-3-hydroxy-2-tetradecyloctadec-11-enoyl]-alpha-D-glucopyranosyl 6-O-[(11E)-3-hydroxy-2-tetradecyloctadec-11-enoyl]-alpha-D-glucopyranoside + (Glc)2 in the cytosol. _RXN1G_874_Teas, encoded by G185E-8100 or G185E-6081 or G185E-4246.
- a trans-delta20-39-oxo-40-methyl-C60:1-[acp] ⇌ a trans-keto-C61-meroacyl-[acp] in the cytosol. _RXN1G_3667_Teas, encoded by G185E-4635.
- 4-Hydroxyphenylacetaldehyde + NAD+ + H2O → 2 PROTON cy + NADH + 4 Hydroxyphenylacetic acid in the cytosol. _12153_RXN_Teas, encoded by G-17925.
- 4 Hydroxyphenylacetic acid + O2 + FADH2 → PROTON cy + 3-4-Dihydroxyphenylacetate + H2O + FAD in the cytosol. _RXN_8505_Teas, encoded by G-2001.
- ATP + GMP ⇌ ADP + GDP in the cytosol. _GUANYL_KIN_RXN_Teas, encoded by HS07104 or AT2G41880 or YDR454C or EG10965.
- Dehydroglycine + 1-deoxy-D-xylulose 5-phosphate + Thiocarboxyadenylated-ThiS-Proteins ⇌ (2R,5Z)-4-methyl-5-[2-(phosphonatooxy)ethylidene]-2,5-dihydro-1,3-thiazole-2-carboxylate + Thi-S + 2 H2O in the cytosol. _THIAZOLSYN2_RXN_Teas, encoded by BSU11690 or EG11589.
- (3R)-3-Hydroxybutanoyl-CoA ⇌ CoA + PHB in the cytosol. _RXN1_42_Teas, encoded by G-9970 or G6751.
- PHB + H2O → (R)-3-Hydroxybutanoate in the cytosol. _31175_RXN_Teas, encoded by G-12287.
- (R)-3-Hydroxybutanoate + NAD+ → Acetoacetate + NADH + PROTON cy in the cytosol. _3_HYDROXYBUTYRATE_DEHYDROGENASE_RXN_Teas, encoded by HS08987 or HS08579.
- 1-deoxy-1-(N6-lysino)-D-fructose + ATP → 4-Phospho-L-aspartate + ADP in the cytosol. _ASPARTATEKIN_RXN_Teas, encoded by G-55014 or G-4962 or G-4961 or G-5062 or G-5061 or G-5063 or AT3G02020 or G-58240 or BSU16760 or EG10590 or EG10998 or EG10550.
- 1-deoxy-1-(N6-lysino)-D-fructose + O2 → PROTON cy + Iminoaspartate + Hydrogen peroxide in the cytosol. _L_ASPARTATE_OXID_RXN_Teas, encoded by AT5G14760 or EG10631.
- Dihydroxyacetone phosphate + Iminoaspartate → Phosphate + Quinolinate + 2 H2O in the cytosol. _QUINOLINATE_SYNTHA_RXN_Teas, encoded by AT5G50210 or EG10630.
- TRNA(Asp) + 1-deoxy-1-(N6-lysino)-D-fructose + ATP ⇌ L-Aspartyl-tRNA(Asp) + Diphosphate + AMP in the cytosol. _ASPARTATE__TRNA_LIGASE_RXN_Teas, encoded by G-10740 or G-10741 or EG10097.
- 1-deoxy-1-(N6-lysino)-D-fructose ⇌ Asp D in the cytosol. _ASPARTATE_RACEMASE_RXN_Teas, encoded by G-11869.
- TRNA(Phe) + L-Phenylalanine + ATP ⇌ L-Phenylalanyl-tRNA(Phe) + Diphosphate + AMP in the cytosol. _PHENYLALANINE__TRNA_LIGASE_RXN_Teas, encoded by EG10710 or EG10709.
- TRNA(Val) + L-Valine + ATP ⇌ L-Valyl-tRNA(Val) + Diphosphate + AMP in the cytosol. _VALINE__TRNA_LIGASE_RXN_Teas, encoded by EG11067.
- GDP-4-dehydro-6-deoxy-D-mannose ⇌ GDP-4-dehydro-beta-L-fucose in the cytosol. _FCLEPIM_RXN_Teas, encoded by AT1G73250 or EG11788.
- TRNA(Gly) + Glycine + ATP ⇌ Glycyl-tRNA(Gly) + Diphosphate + AMP in the cytosol. _GLYCINE__TRNA_LIGASE_RXN_Teas, encoded by EG10409 or EG10410.
- Glycine + O2 → Dehydroglycine + Hydrogen peroxide + PROTON cy in the cytosol. _RXN_12614_Teas, encoded by BSU11670.
- Hpr-Histidine + Phosphoenolpyruvate → Pyruvate + Hpr-pi-phospho-L-histidines in the cytosol. _2739_RXN_Teas, encoded by EG10789.
- TRNA(His) + L-Histidine + ATP ⇌ L-Histidyl-tRNA(His) + Diphosphate + AMP in the cytosol. _HISTIDINE__TRNA_LIGASE_RXN_Teas, encoded by EG10453.
- 3-(4-Hydroxyphenyl)pyruvate + O2 → CO2 + Homogentisate in the cytosol. _4_HYDROXYPHENYLPYRUVATE_DIOXYGENASE_RXN_Teas, encoded by G-2326 or G-9316 or G-10608.
- O2 + Homogentisate → PROTON cy + 4 Maleylacetoacetate in the cytosol. _HOMOGENTISATE_12_DIOXYGENASE_RXN_Teas, encoded by HS03728 or G-9320 or G-9323.
- 4 Maleylacetoacetate ⇌ 4 Fumarylacetoacetate in the cytosol. _MALEYLACETOACETATE_ISOMERASE_RXN_Teas, encoded by HS02114 or G-9327.
- H2O + 4 Fumarylacetoacetate → PROTON cy + Fumarate + Acetoacetate in the cytosol. _FUMARYLACETOACETASE_RXN_Teas, encoded by G-9329 or HS02536.
- LL-2,6-Diaminoheptanedioate → Meso-2,6-Diaminoheptanedioate in the cytosol. _DIAMINOPIMEPIM_RXN_Teas, encoded by G-4881 or G-5086 or EG10209.
- LysW-L-ornithine + H2O → Ornithine + LysW-C-Terminal-L-Glutamate in the cytosol. _RXN_15004_Teas, encoded by G-17816.
- Ornithine → L-Proline + Ammonia in the cytosol. _ORNITHINE_CYCLODEAMINASE_RXN_Teas, encoded by G-44138 or G-9007.
- Ornithine ⇌ Orn D in the cytosol. _ORNITHINE_RACEMASE_RXN_Teas, encoded by G-11574 or G-58279.
- Orn D ⇌ (2R,4S)-2,4-diaminopentanoate in the cytosol. _ORNMUTST_RXN_Teas, encoded by G-9592 or G-9593.
- Xanthosine + Phosphate ⇌ Xanthine + Alpha-D-Ribose 1-phosphate in the cytosol. _XANTHOSINEPHOSPHORY_RXN_Teas, encoded by HS02151 or G85 or EG12159.
- Alpha-D-Ribose 1-phosphate + ATP → ADP + 1,5-di-O-phosphonato-alpha-D-ribofuranose + PROTON cy in the cytosol. _RXN0_1402_Teas, no gene assigned.
- Alpha-D-Ribose 1-phosphate ⇌ D-Ribose 5-phosphate in the cytosol. _PPENTOMUT_RXN_Teas, encoded by HS09924 or EG10220.
- Nicotinate + 5-Phospho-alpha-D-ribose 1-diphosphate + ATP + H2O → Nicotinate D-ribonucleotide + Diphosphate + ADP + Phosphate in the cytosol. _NICOTINATEPRIBOSYLTRANS_RXN_Teas, encoded by YOR209C or EG10742.
- Amylotriose + H2O → Maltose + D-Glucose in the cytosol. _RXN0_5183_Teas, encoded by EG10565.
- Amylotriose + Maltose → Maltotetraose + D-Glucose in the cytosol. _AMYLOMALT_RXN_Teas, encoded by AT5G64860 or G-1591 or AT2G40840 or EG10561.
- Maltotetraose + Phosphate → Amylotriose + 1-O-phosphono-alpha-D-glucopyranose in the cytosol. _RXN0_5182_Teas, encoded by EG10560.
- Maltose + Linear maltodextrin → D-Glucose in the cytosol. _RXN_12193_Teas, encoded by G-12578.
- CPD0-1027 + H2O → D-Glucose in the cytosol. _RXN_9024_Teas, encoded by YIL099W.
- CPD0-1027 + Phosphate → 1-O-phosphono-alpha-D-glucopyranose in the cytosol. _RXN_9025_Teas, encoded by YPR160W or HS02178 or HS02099 or HS00949.
- CPD0-971 → CPD0-1027 in the cytosol. _RXN_19947_Teas, encoded by HS08717 or YPR184W.
- 0.0001 Undecaprenyl-diphospho-N-acetylmuramoyl-L-alanyl-D-glutamyl-meso-2,6-diaminopimeloyl-D-alanyl-D-alanine [cytosol] + 7.6753e-06 CPD-17985 [periplasm] + 7.6753e-06 CPD0-2579 [periplasm] + 7.6753e-06 CPD-17986 [periplasm] + 7.6753e-06 CPD-18809 [periplasm] + 7.6753e-06 CPD-17987 [periplasm] + 7.6753e-06 CPD-17988 [periplasm] + 1.6735e-06 Gro-P-Teichoic-peptidoglycan [periplasm] → Peptidoglycan [cytosol]. _BM_Peptidoglycan_Teas, no gene assigned.
- Farnesyl diphosphate + Isopentenyl diphosphate → Geranylgeranyl diphosphate + Diphosphate in the cytosol. _FARNESYLTRANSTRANSFERASE_RXN_Teas, encoded by AT4G36810 or AT2G23800 or AT3G14550 or AT2G18640 or AT1G49530 or G-9077 or GGPS1-C or YPL069C or G-11193 or HS07859 or G-11385 or G-11337 or G-12457 or G-17754 or G-27103 or G-27190 or G-44223 or G-44224 or G-44303.
- 1-Amino-3-(phosphohydroxy)propan-2-one + 1-deoxy-D-xylulose 5-phosphate → PROTON cy + Pyridoxine 5'-phosphate + Phosphate + 2 H2O in the cytosol. _PDXJ_RXN_Teas, encoded by EG10693.
- O2 + Pyridoxine 5'-phosphate → Hydrogen peroxide + Pyridoxal 5'-phosphate in the cytosol. _PNPOXI_RXN_Teas, encoded by G-15540 or YBR035C or HS03105 or EG11487.
- 5-phosphonato-alpha-D-ribose cyclic-1,2-phosphate + H2O → PROTON cy + 1,5-di-O-phosphonato-alpha-D-ribofuranose in the cytosol. _RXN0_6710_Teas, encoded by G-44622 or EG10725.
- Cyclic de-hypoxanthine futalosine ⇌ 1,4-dihydroxy-6-naphthoate + entidad molecular in the cytosol. _RXN_10622_Teas, encoded by G-11333 or G-17742.
- 2,3,4-saturated fatty acid(1-) + CoA + ATP ⇌ 2,3,4-saturated fatty acyl CoA(4-) + Diphosphate + AMP in the cytosol. _ACYLCOASYN_RXN_Teas, encoded by AT3G05970 or AT5G27600 or HS07766 or HS06695 or HS05377 or HS02532 or HS00935 or HS01349 or HS15193 or HS04703 or YER015W or EG12357 or EG11530.
- cis-3-Enoyl-CoA ⇌ 2,3-trans-enoyl CoA in the cytosol. _ENOYL_COA_DELTA_ISOM_RXN_Teas, encoded by G-9338 or YLR284C or HS03615 or G1G01-2277 or G7212 or EG10279.
- 2 1,2-diacyl-sn-glycero-3-phospho-(1'-sn-glycerol) → Cardiolipin + Glycerol in the cytosol. _CARDIOLIPSYN_RXN_Teas, encoded by G6406 or EG11608.
- Acyl-[acyl-carrier protein] + 1 Acyl sn glycerol 3 phosphate → a 1,2-diacyl-sn-glycerol 3-phosphate + Acyl carrier protein in the cytosol. _1_ACYLGLYCEROL_3_P_ACYLTRANSFER_RXN_Teas, encoded by G-10763 or AT4G30580 or YDL052C or EG11377.
- Acyl-[acyl-carrier protein] + Glycerol 3-phosphate → 1 Acyl sn glycerol 3 phosphate + Acyl carrier protein in the cytosol. _RXN_10462_Teas, encoded by AT1G32200 or HS04350 or EG10740.
- Ammonia + 2 ATP + Bicarbonate → 2 ADP + Carbamoyl phosphate + 2 PROTON cy + Phosphate in the cytosol. _RXN_13202_Teas, encoded by HS00415.
- Chorismate → Prephenate in the cytosol. _CHORISMATEMUT_RXN_Teas, encoded by G-279 or G-286 or AT3G29200 or AT5G10870 or AT1G69370 or G-12215 or EG11039 or EG10707.
- Prephenate + NAD+ → 3-(4-Hydroxyphenyl)pyruvate + CO2 + NADH in the cytosol. _PREPHENATEDEHYDROG_RXN_Teas, encoded by G-16085 or EG11039.
- Chorismate → 4-Hydroxybenzoate + Pyruvate in the cytosol. _CHORPYRLY_RXN_Teas, encoded by G-17958 or G-34507 or G-44338 or G185E-7203 or G-55295 or G-58116 or G-58118 or EG11369.
- All-trans-Heptaprenyl diphosphate + 4-Hydroxybenzoate → 3-[(2E,6E,10E,14E,18E,22E)-3,7,11,15,19,23,27-heptamethyloctacosa-2,6,10,14,18,22,26-heptaen-1-yl]-4-hydroxybenzoic acid + Diphosphate in the cytosol. _RXN_9222_Teas, no gene assigned.
- (2E,6E,10E,14E,18E,22E,26E,30E)-3,7,11,15,19,23,27,31,35-nonamethylhexatriaconta-2,6,10,14,18,22,26,30,34-nonaen-1-yl trihydrogen diphosphate + 4-Hydroxybenzoate → 3-nonaprenyl-4-hydroxybenzoic acid + Diphosphate in the cytosol. _25139_RXN_Teas, encoded by G-10583 or AT4G23660 or G-14898.
- All trans Decaprenyl diphosphate + 4-Hydroxybenzoate → 3-Decaprenyl-4-hydroxybenzoate + Diphosphate in the cytosol. _RXN_9230_Teas, encoded by HS10617 or G-55025 or HS04454.
- L-Malate + NADP+ → Pyruvate + CO2 + NADPH in the cytosol. _MALIC_NADP_RXN_Teas, encoded by G7293 or me1.
- L-Malate + CoA + ATP ⇌ Phosphate + (3S)-3-Carboxy-3-hydroxypropanoyl-CoA + ADP in the cytosol. _MALATE__COA_LIGASE_RXN_Teas, encoded by G-3284 or G-3285.
- O-Phospho-4-hydroxy-L-threonine + NAD+ ⇌ 1-Amino-3-(phosphohydroxy)propan-2-one + CO2 + NADH in the cytosol. _RXN_13179_Teas, encoded by EG10691.
- L-Lysine + TRNA(Lys) + ATP ⇌ L-Lysine-tRNA (Lys) + Diphosphate + AMP in the cytosol. _LYSINE__TRNA_LIGASE_RXN_Teas, encoded by EG10553 or EG10552.
- Sedoheptulose 7-phosphate ⇌ D-Glycero-D-manno-heptose 7-phosphate in the cytosol. _RXN0_4301_Teas, encoded by G-11949 or G6106.
- O-Phospho-L-serine + H2O → L-Serine + Phosphate in the cytosol. _RXN0_5114_Teas, encoded by AT1G18640 or HS07370 or EG10727 or EG11934 or EG10945.
- TRNA(Ser) + L-Serine + ATP ⇌ L-Seryl-tRNA(Ser) + Diphosphate + AMP in the cytosol. _SERINE__TRNA_LIGASE_RXN_Teas, encoded by G-11404 or EG10947.
- D-Ribulose 1,5-bisphosphate + O2 → 2-Phosphoglycolate + 3-Phospho-D-glycerate + 2 PROTON cy in the cytosol. _RXN_961_Teas, encoded by AT5G38430 or AT1G67090 or AT5G38410 or ATCG00490 or AT5G38420 or G-526 or G-527.
- 2-Phosphoglycolate + H2O → Glycolate + Phosphate in the cytosol. _GPH_RXN_Teas, encoded by AT5G47760 or AT5G36790 or AT5G36700 or EG10727 or EG11871.
- Glycolate + O2 → Glyoxylate + Hydrogen peroxide in the cytosol. _RXN_969_Teas, encoded by AT3G14420.
- TRNA(Arg) + L-Arginine + ATP ⇌ L-Arginyl-tRNA(Arg) + Diphosphate + AMP in the cytosol. _ARGININE__TRNA_LIGASE_RXN_Teas, encoded by EG10071.
- TRNA(Ile) + L-Isoleucine + ATP ⇌ L-Isoleucyl-tRNA(Ile) + Diphosphate + AMP in the cytosol. _ISOLEUCINE__TRNA_LIGASE_RXN_Teas, encoded by EG10492.
- L-Histidinol phosphate + H2O → L-Histidinol + Phosphate in the cytosol. _HISTIDPHOS_RXN_Teas, encoded by G-10904 or AT4G39120 or G18NG-10362 or EG10727 or EG10445.
- H2O + N-Succinyl-LL-2,6-diaminoheptanedioate → LL-2,6-Diaminoheptanedioate + Succinate in the cytosol. _SUCCDIAMINOPIMDESUCC_RXN_Teas, encoded by G-4921 or EG10208.
- ATP + DTMP ⇌ ADP + DTDP in the cytosol. _DTMPKI_RXN_Teas, encoded by G185E-7521 or AT5G59440 or HS09745 or YJR057W or EG12302.
- DTDP + ATP ⇌ DTTP + ADP in the cytosol. _DTDPKIN_RXN_Teas, encoded by HS04463 or HS00300 or G-12119 or AT4G09320 or YKL067W or EG10650 or EG10032.
- 5-Aminoimidazole ribonucleotide + CO2 → 5-amino-1-(5-phospho-D-ribosyl)imidazole-4-carboxylate + 2 PROTON cy in the cytosol. _AIRCARBOXY_RXN_Teas, encoded by YOR128C or HS05155.
- D Glucono 1 5 lactone + H2O → PROTON cy + D-Gluconate in the cytosol. _GLUCONOLACT_RXN_Teas, encoded by G-10110.
- D-Galacturonate ⇌ D-Tagaturonate in the cytosol. _GALACTUROISOM_RXN_Teas, encoded by G-15952 or G81.
- NADP+ + H2O → NAD+ + Phosphate in the cytosol. _RXN_5822_Teas, encoded by G-6361 or EG10727.
- NAD+ + H2O → AMP + NMN + 2 PROTON cy in the cytosol. _NADPYROPHOSPHAT_RXN_Teas, encoded by YGL067W or G-6321 or G-6341.
- NMN + H2O ⇌ N Ribosylnicotinamide + Phosphate in the cytosol. _RXN_5841_Teas, encoded by G-6321 or G-6361 or HS05981.
- N Ribosylnicotinamide + ATP → PROTON cy + NMN + ADP in the cytosol. _RIBOSYLNICOTINAMIDE_KINASE_RXN_Teas, encoded by G-6302 or G3O-4113 or EG11335.
- NMN + H2O → D-Ribose 5-phosphate + Nicotinamide + PROTON cy in the cytosol. _NMNNUCLEOSID_RXN_Teas, no gene assigned.
- Nicotinamide + H2O → Ammonia + Nicotinate in the cytosol. _NICOTINAMID_RXN_Teas, encoded by YGL037C or G-11947 or EG11135.
- GDP + ATP ⇌ GTP + ADP in the cytosol. _GDPKIN_RXN_Teas, encoded by HS04463 or HS00300 or AT4G09320 or YKL067W or EG10650 or EG10032.
- ATP + GDP → AMP + Guanosine 3',5'-bis(diphosphate) + PROTON cy in the cytosol. _GDPPYPHOSKIN_RXN_Teas, encoded by EG10966 or EG10835.
- Cis-octadec-11-enoyl-[acyl-carrier protein] (n-C18:1) + H2O ⇌ (11Z)-octadec-11-enoate + Acyl carrier protein + PROTON pe in the periplasm. _RXN_9555_Teas, encoded by EG11542.
- 2 a reduced c-type cytochrome + Nitrous oxide + 2 PROTON pe → 2 Cytochromes-C-Oxidized + Nitrogen + H2O in the periplasm. _RXN_12130_Teas, encoded by G-255 or G-80455.
- 2 a reduced c-type cytochrome + 2 Nitric oxide + 2 PROTON pe → 2 Cytochromes-C-Oxidized + Nitrous oxide + H2O in the periplasm. _NITRIC_OXIDE_REDUCTASE_RXN_Teas, encoded by G-15280 or G-15279 or G-15277 or G-15276 or G-15264 or G-15263 or G-15261 or G-15266 or G-15267 or G-253 or G-254.
- CPD-17969 ⇌ CPD-18809 + PROTON pe + Di trans poly cis Undecaprenyl diphosphate in the periplasm. _RXN_16691_Teas, no gene assigned.
- CPD-17926 ⇌ CPD-17986 + Di trans poly cis Undecaprenyl diphosphate + PROTON pe in the periplasm. _RXN_16687_Teas, no gene assigned.
- CPD-17947 ⇌ CPD-17988 + Di trans poly cis Undecaprenyl diphosphate + PROTON pe in the periplasm. _RXN_16690_Teas, no gene assigned.
- CPD-17932 ⇌ CPD0-2579 + Di trans poly cis Undecaprenyl diphosphate + PROTON pe in the periplasm. _RXN_16689_Teas, no gene assigned.
- CPD-17968 ⇌ CPD-17987 + Di trans poly cis Undecaprenyl diphosphate + PROTON pe in the periplasm. _RXN_16688_Teas, no gene assigned.
- CPD-17927 ⇌ CPD-17985 + Di trans poly cis Undecaprenyl diphosphate + PROTON pe in the periplasm. _RXN_16685_Teas, no gene assigned.
- Nitrite + 2 PROTON pe + a reduced c-type cytochrome → Nitric oxide + Cytochromes-C-Oxidized + H2O in the periplasm. _RXN_15838_Teas, encoded by G-250. Closed in the default model.
- GTP + H2O → PROTON cy + Formate + (2R,3S)-3-(2-amino-4-oxo-3,4,7,8-tetrahydropteridin-6-yl)-2,3-dihydroxypropyl tetrahydrogen triphosphate in the cytosol. _GTP_CYCLOHYDRO_I_RXN_Teas, encoded by G-6781 or AT3G07270 or HS05586 or BSU22780 or G-17940 or EG11375.
- (2R,3S)-3-(2-amino-4-oxo-3,4,7,8-tetrahydropteridin-6-yl)-2,3-dihydroxypropyl tetrahydrogen triphosphate + H2O → PROTON cy + Dihydroneopterin monophosphate + Diphosphate in the cytosol. _H2NEOPTERINP3PYROPHOSPHOHYDRO_RXN_Teas, encoded by G-10191 or AT1G68760 or EG11138.
- Dihydroneopterin monophosphate + H2O → Dihydroneopterin + Phosphate in the cytosol. _DIHYDRONEOPTERIN_MONO_P_DEPHOS_RXN_Teas, no gene assigned.
- Dihydroneopterin → Glycolaldehyde + 6-hydroxymethyl dihydropterin in the cytosol. _H2NEOPTERINALDOL_RXN_Teas, encoded by G-6762 or AT3G11750 or G-15928 or G-34501 or EG11673.
- Beta D-Galactose ⇌ D-Galactose in the cytosol. _ALDOSE1EPIM_RXN_Teas, encoded by G-4582 or G-4661 or HS07125 or EG11698.
- D-Galactose + ATP → PROTON cy + Alpha-D-Galactose 1-phosphate + ADP in the cytosol. _GALACTOKIN_RXN_Teas, encoded by G-182 or AT3G06580 or G-12066 or HS03112 or EG10363.
- 5 Dehydro 4 deoxy D glucuronate → (3R,4S)-2,3,4-trihydroxy-3,4-dihydro-2H-pyran-6-carboxylic acid in the cytosol. _RXN_16475_Teas, no gene assigned.
- 5 Dehydro 4 deoxy D glucuronate ⇌ (4S)-4,6-Dihydroxy-2,5-dioxohexanoate in the cytosol. _53117_RXN_Teas, encoded by G-14833 or G-43933 or G7463.
- Phosphate + Linear maltodextrin → 1-O-phosphono-alpha-D-glucopyranose in the cytosol. _RXN_12171_Teas, encoded by G-12579.
- starch + H2O ⇌ Linear maltodextrin + Maltose + D-Glucose in the extracellular. _RXN_12190_Teas, encoded by G-12577.
- 1-nonanecarboxylate + ATP + CoA → Decanoyl CoA + AMP + Diphosphate in the cytosol. _RXN_13614_Teas, encoded by G-15306 or G-15307.
- Deoxycytidine + ATP → DCMP + ADP in the cytosol. _DEOXYCYTIDINE_KINASE_RXN_Teas, encoded by HS08100 or BSU00140 or AT1G72040.
- ATP + DCMP → ADP + DCDP in the cytosol. _RXN_7913_Teas, encoded by HS08663 or AT5G26667 or G-180 or EG11265.
- AMP + ATP → 2 ADP in the cytosol. _ADENYL_KIN_RXN_Teas, encoded by HS07943 or YDR226W or AT5G60340 or EG10032.
- (-)-4-hydroxy-alpha-[(methylamino)methyl]benzenemethanol → 4-Hydroxyphenylacetaldehyde + Mma in the cytosol. _SYNEPHRINE_DEHYDRATASE_RXN_Teas, no gene assigned.
- 1-(4-Hydroxyphenyl)-2-aminoethanol → 4-Hydroxyphenylacetaldehyde + Ammonia in the cytosol. _OCTOPAMINE_DEHYDRATASE_RXN_Teas, no gene assigned.
- Dopamine + H2O + O2 → 3,4-Dihydroxyphenylacetaldehyde + Ammonia + Hydrogen peroxide in the cytosol. _RXN6666_4_Teas, encoded by HS01798 or G-17923 or G-17924.
- 3,4-Dihydroxyphenylacetaldehyde + NAD+ + H2O → 2 PROTON cy + 3-4-Dihydroxyphenylacetate + NADH in the cytosol. _RXN6666_5_Teas, encoded by HS01061.
- Tyramine + O2 + H2O → 4-Hydroxyphenylacetaldehyde + Ammonia + Hydrogen peroxide in the cytosol. _RXN_5821_Teas, encoded by G-17923 or G-17924.
- GTP + 3 H2O → 2,5-Diamino-6-(ribosylamino)-4-(3H)-pyrimidinone 5'-phosphate + Formate + Diphosphate + 2 PROTON cy in the cytosol. _GTP_CYCLOHYDRO_II_RXN_Teas, encoded by YBL033C or AT5G64300 or G-34500 or G-58286 or EG11331.
- 2,5-Diamino-6-(ribosylamino)-4-(3H)-pyrimidinone 5'-phosphate → Dihydroneopterin monophosphate + H2O in the cytosol. _RXN_15730_Teas, encoded by G-34499.
- N-(N-acetyl-4-O-(2-(acetylamino)-2-deoxy-beta-D-glucopyranosyl)-1,6-anhydro-beta-muramoyl)-L-alanyl-D-gamma-glutamyl-(6R)-6-carboxy-L-lysyl-D-alanine + H2O ⇌ N-Acetyl-D-glucosamine(anhydrous)N-Acetylmuramic acid + CPD0-1082 in the cytosol. _RXN0_5225_Teas, encoded by G-55111 or G6452 or EG10041.
- N-Acetyl-D-glucosamine(anhydrous)N-Acetylmuramic acid + H2O ⇌ 2-Acetamido-2-deoxy-D-glucose + (2R)-2-{[(1R,2S,3R,4R,5R)-4-(acetylamino)-2-hydroxy-6,8-dioxabicyclo[3.2.1]oct-3-yl]oxy}propanoic acid in the cytosol. _RXN0_5226_Teas, encoded by G-55108 or G6567.
- H2O → CPD0-2350 + CPD0-2352 in the cytosol. _RXN0_6485_Teas, encoded by EG10859.
- CPD0-2352 + Phosphate → CPD0-2354 + Ribonucleoside diphosphate in the cytosol. _RXN0_6481_Teas, no gene assigned.
- CPD0-2352 ⇌ CPD0-2354 + ribonucleoside 5'-monophosphate in the cytosol. _RXN0_6483_Teas, encoded by EG11547 or EG10858.
- CPD0-2354 + H2O → an uncharged tRNA + a tRNA fragment in the cytosol. _RXN0_6480_Teas, encoded by EG10862 or EG30069.
- CPD0-2352 + H2O → CPD0-2353 + a tRNA fragment in the cytosol. _31265_RXN_Teas, encoded by EG10862 or EG30069.
- CPD0-2353 → an uncharged tRNA + a nucleoside 5'-monophosphate in the cytosol. _RXN0_6484_Teas, encoded by EG11547 or EG10858.
- CPD0-2351 + H2O ⇌ CPD0-2352 + a nucleoside 5'-monophosphate in the cytosol. _RXN0_6479_Teas, encoded by EG11620 or EG10743.
- CPD0-2353 + Phosphate → an uncharged tRNA + Ribonucleoside diphosphate in the cytosol. _RXN0_6482_Teas, no gene assigned.
- H2O → CPD0-2350 + CPD0-2351 in the cytosol. _RXN0_6478_Teas, encoded by EG10859.
- CPD0-2351 + H2O → CPD0-2354 + ribonucleoside 5'-monophosphate in the cytosol. _RXN0_4222_Teas, encoded by G7175.
- PHOSPHONOMETHYL GROUP + ATP → UXNHAIRVTPGNPL-KVTDHHQDSA-J + Adenine in the cytosol. _RXN0_6732_Teas, encoded by EG10718 or EG10716 or EG10717 or EG10721.
- UXNHAIRVTPGNPL-KVTDHHQDSA-J + H2O → 1-O-(methylphosphinato)-5-O-phosphonato-alpha-D-ribofuranose + Diphosphate + PROTON cy in the cytosol. _RXN0_6733_Teas, encoded by EG10722.
- CPD-17927 + H2O ⇌ CPD-17926 + D-Alanine in the periplasm. _RXN_16649_Teas, encoded by EG10203 or EG10201 or EG11893 or EG12867 or EG10202 or EG10748 or EG10605 or G7265.
- CPD-17926 + Glycine ⇌ CPD-17969 + D-Alanine in the periplasm. _RXN_16665_Teas, encoded by EG11253.
- CPD-17926 + H2O ⇌ CPD-17968 + D-Alanine in the periplasm. _RXN_16664_Teas, encoded by EG11253.
- CPD-17926 + CPD-17931 ⇌ CPD-17947 + D-Alanine in the periplasm. _RXN_16660_Teas, encoded by EG11253 or G6904.
- CPD-17927 + CPD-17931 ⇌ CPD-17932 + D-Alanine in the periplasm. _RXN_16659_Teas, encoded by EG10748 or EG10605 or EG10341 or EG10606.
- 3'-phosphoadenosine 5'-{3-[(3R)-4-({3-[(2-{[3,8-dioxooct-5-enoyl]sulfanyl}ethyl)amino]-3-oxopropyl}amino)-3-hydroxy-2,2-dimethyl-4-oxobutyl] dihydrogen diphosphate} + NADP+ + H2O → 3-oxo-5,6-dehydrosuberyl-CoA + NADPH + 2 PROTON cy in the cytosol. _RXNMETA_12672_Teas, encoded by G6708.
- 3'-phosphoadenosine 5'-{3-[(3R)-4-({3-[(2-{[3,8-dioxooct-5-enoyl]sulfanyl}ethyl)amino]-3-oxopropyl}amino)-3-hydroxy-2,2-dimethyl-4-oxobutyl] dihydrogen diphosphate} → 2-oxepin-2(3H)-ylideneacetyl-CoA + H2O in the cytosol. _RXNMETA_12671_Teas, encoded by G6708.
- 2 CPD1G-1353 ⇌ CPD1G-854 + (Glc)2 in the periplasm. _RXN1G_1151_Teas, encoded by G185E-8100 or G185E-6081 or G185E-4246.
- 2 CPD1G-1346 ⇌ CPD1G-853 + (Glc)2 in the periplasm. _RXN1G_1150_Teas, encoded by G185E-8100 or G185E-6081 or G185E-4246.
- 2 CPD1G-1345 ⇌ CPD1G-852 + (Glc)2 in the periplasm. _RXN1G_1149_Teas, encoded by G185E-8100 or G185E-6081 or G185E-4246.
- AMP + H2O → Adenosine + Phosphate in the cytosol. _AMP_DEPHOSPHORYLATION_RXN_Teas, encoded by HS04074 or HS05981 or EG10727.
- TRNA(Tyr) + L-Tyrosine + ATP ⇌ L-Tyrosyl-tRNA(Tyr) + Diphosphate + AMP in the cytosol. _TYROSINE__TRNA_LIGASE_RXN_Teas, encoded by EG11043.
- TRNA(Leu) + L-Leucine + ATP ⇌ L-Leucyl-tRNA(Leu) + Diphosphate + AMP in the cytosol. _LEUCINE__TRNA_LIGASE_RXN_Teas, encoded by EG10532.
- Acceptor beta-D-glucuronoside + H2O ⇌ D-Glucuronate + Alcohol in the cytosol. _BETA_GLUCURONID_RXN_Teas, encoded by G-58340 or EG11055.
- D-Glucuronate ⇌ gluconuronate in the cytosol. _RXN_14693_Teas, no gene assigned.
- gluconuronate ⇌ D-Fructuronate in the cytosol. _GLUCUROISOM_RXN_Teas, encoded by G-15952 or G81.
- Phenethylamine + O2 + H2O → Phenylacetaldehyde + Ammonia + Hydrogen peroxide in the cytosol. _AMINEPHEN_RXN_Teas, encoded by G-10406 or EG13139.
- Phenylacetaldehyde + H2O + NAD+ → Phenylacetic acid + NADH + 2 PROTON cy in the cytosol. _PHENDEHYD_RXN_Teas, encoded by G-11841 or G-38 or G-12088 or G-14769 or HS01061 or G7961.
- Phenylacetic acid + ATP + CoA ⇌ Phenylacetyl-CoA + AMP + Diphosphate in the cytosol. _RXN_10819_Teas, encoded by G-9384 or G-44233.
- ATP + 4-Amino-5-hydroxymethyl-2-methylpyrimidine → PROTON cy + ADP + 4-Amino-2-methyl-5-phosphomethylpyrimidine in the cytosol. _OHMETPYRKIN_RXN_Teas, encoded by AT1G22940 or BSU11710 or G3O-33466 or G3O-34143 or G7259 or G7135.
- UDP + ATP ⇌ UTP + ADP in the cytosol. _UDPKIN_RXN_Teas, encoded by HS04463 or HS00300 or AT4G09320 or YKL067W or EG10650 or EG10032.
- Cytidine + ATP → CMP + ADP + PROTON cy in the cytosol. _CYTIKIN_RXN_Teas, encoded by HS05429 or HS07003 or YNR012W or G-44363 or EG11701.
- D-Xylose ⇌ D-Xylulose in the cytosol. _XYLISOM_RXN_Teas, encoded by G-14645 or EG11074.
- Pyridoxal + ATP → Pyridoxal 5'-phosphate + PROTON cy + ADP in the cytosol. _PYRIDOXKIN_RXN_Teas, encoded by G-15543 or G-15544 or G3O-10 or HS08466 or G6879 or G7259.
- ATP + Pyridoxine → PROTON cy + ADP + Pyridoxine 5'-phosphate in the cytosol. _PNKIN_RXN_Teas, encoded by G3O-10 or HS08466 or G7259.
- L-Lactaldehyde + NAD+ + H2O → L-Lactate + NADH + 2 PROTON cy in the cytosol. _LACTALDDEHYDROG_RXN_Teas, encoded by G-9416 or G-12540 or G-12538 or G-18013 or BSU31220 or EG10035.
- 5-Hydroxyisourate + H2O → 5-Hydroxy-2-oxo-4-ureido-2,5-dihydro-1H-imidazole-5-carboxylate + PROTON cy in the cytosol. _35217_RXN_Teas, encoded by G-10283 or AT5G58220 or G-17773 or G7058.
- ATP + H2O → ADP + Phosphate + PROTON cy in the cytosol. _DM_ATP_cy_Teas, no gene assigned.
- Methane (_CH4_ou) → Methane (_CH4_ex) in the extracellular. _ou_CH4, no gene assigned.
- Methanol (_METOH_ou) ⇌ Methanol (_METOH_ex) in the extracellular. _ou_METOH, no gene assigned.
- O2 (_OXYGEN_MOLECULE_ou) → O2 (_OXYGEN_MOLECULE_ex) in the extracellular. _ou_O2, no gene assigned.
- Nitrate (_NITRATE_ou) → Nitrate (_NITRATE_ex) in the extracellular. _ou_NO3, no gene assigned.
- Phosphate (_Pi_ou) → Phosphate (_Pi_ex) in the extracellular. _ou_Pi, no gene assigned.
- Fe2+ (_FE_2_ou) → Fe2+ (_FE_2_ex) in the extracellular. _ou_FE_2, no gene assigned.
- Sodium (_NA__ou) → Sodium (_NA__ex) in the extracellular. _ou_NA_, no gene assigned.
- Magnesium (_MG_2_ou) → Magnesium (_MG_2_ex) in the extracellular. _ou_MG_2, no gene assigned.
- Co2+ (_CO_2_ou) → Co2+ (_CO_2_ex) in the extracellular. _ou_CO_2, no gene assigned.
- Chloride (_CL__ou) → Chloride (_CL__ex) in the extracellular. _ou_CL_, no gene assigned.
- Sulfate (_SULFATE_ou) → Sulfate (_SULFATE_ex) in the extracellular. _ou_SO4, no gene assigned.
- CPD-17989 → N-(N-acetyl-4-O-(2-(acetylamino)-2-deoxy-beta-D-glucopyranosyl)-1,6-anhydro-beta-muramoyl)-L-alanyl-D-gamma-glutamyl-(6R)-6-carboxy-L-lysyl-D-alanine in the periplasm. _RXN_17391_Teas, encoded by EG11373 or EG10950 or EG10246 or G7533 or G7410 or G7457 or G6622.
- ATP + 5-Phospho-alpha-D-ribose 1-diphosphate → 1-(5-Phosphoribosyl)-ATP + Diphosphate in the cytosol. _ATPPHOSPHORIBOSYLTRANS_RXN_Teas, encoded by G-216 or AT1G58080 or AT1G09795 or EG10449.
- (3S)-3-hydroxy-3-methylglutaryl-CoA → Acetoacetate + Acetyl-CoA in the cytosol. _HYDROXYMETHYLGLUTARYL_COA_LYASE_RXN_Teas, encoded by G-9191 or HS04116 or G-12374.
- H2O + 3-Methylglutaconyl-CoA ⇌ (3S)-3-hydroxy-3-methylglutaryl-CoA in the cytosol. _METHYLGLUTACONYL_COA_HYDRATASE_RXN_Teas, encoded by HS07490 or G-12377 or G-43710.
- UDP-3-O-(3-hydroxytetradecanoyl)-N-acetylglucosamine + H2O → UDP-3-O-[(3R)-3-hydroxytetradecanoyl]-alpha-D-glucosamine + Acetate in the cytosol. _UDPACYLGLCNACDEACETYL_RXN_Teas, encoded by EG10265.
- H2O + UDP-2,3-bis(3-hydroxytetradecanoyl)glucosamine → 2 PROTON cy + 2,3-Bis(3-hydroxytetradecanoyl)-beta-D-glucosaminyl 1-phosphate + UMP in the cytosol. _LIPIDXSYNTHESIS_RXN_Teas, encoded by G-55034 or G-55035 or EG12666.
- 5-Phospho-alpha-D-ribose 1-diphosphate + Orotate ⇌ Orotidine 5'-phosphate + Diphosphate in the cytosol. _OROPRIBTRANS_RXN_Teas, encoded by AT3G54470 or BSU15560 or YML106W or YMR271C or EG10808.
- (9-D-Ribosylxanthine)-5'-phosphate + H2O → Xanthosine + Phosphate in the cytosol. _XMPXAN_RXN_Teas, encoded by HS01216 or HS05981.
- Octadecanoate (n-C18:0) + CoA + ATP ⇌ Stearoyl-CoA (n-C18:0CoA) + AMP + Diphosphate in the cytosol. _RXN_16380_Teas, no gene assigned.
- (2S,3S,4R,5R,6R)-5-acetamido-6-({[({[(2R,3S,4R,5R)-5-(2,4-dioxo-3,4-dihydropyrimidin-1(2H)-yl)-3,4-dihydroxytetrahydrofuran-2-yl]methoxy}phosphinato)oxy]phosphinato}oxy)-3,4-dihydroxytetrahydro-2H-pyran-2-carboxylate ⇌ DZOGQXKQLXAPND-ALERELDYSA-N in the cytosol. _RXN_16259_Teas, encoded by G-10027.
- 1.5e-06 Octadecanoate (n-C18:0) → FAME in the cytosol. _BM_FAME_Teas, no gene assigned.